Lipopolysaccharide biosynthesis in [Eubacterium] sp. CAG:841 (metagenomic species pangenome msp_1003)
Subsystem of Gut microbiome atlas model msp_1003, a genome-scale metabolic model of [Eubacterium] sp. CAG:841 (metagenomic species pangenome msp_1003). It holds 3 reactions.
The model file names no subsystems; reactions are grouped by the subsystem or pathway that their identifiers have in BiGG, VMH, KEGG or MetaCyc, so a group may be only a fragment of its pathway.

1. sedoheptulose 7-phosphate isomerase, EC 5.-.-.-
   Sedoheptulose7-phosphate ⇌ D-Glycero-D-manno-heptose7-phosphate  (cytosol)

2. D-glycero-D-manno-heptose 1,7-bisphosphate phosphatase, EC 3.1.-.-
   H2O + D-Glycero-D-manno-heptose1-7-bisphosphate → Phosphate + H+ + D-Glycero-D-manno-heptose1-phosphate  (cytosol)

3. Endotoxin Synthesis (lauroyl transferase), EC 2.3.1.-
   kdo2-lipid iva + Dodecanoyl-ACP → Lauroyl-KDO2-lipid IV(A) + ACP  (cytosol)